Cardiolipin Biosynthesis CL(18:0/18:0/18:4(6Z,9Z,12Z,15Z)/16:0) (SMP0212396)

Organism: Homo sapiens
Category: Metabolite Pathway / Metabolic

Summary
Cardiolipin (CL) is an important component of the inner mitochondrial membrane where it constitutes about 20% of the total lipid composition. It is essential for the optimal function of numerous enzymes that are involved in mitochondrial energy metabolism (Wikipedia). Cardiolipin biosynthesis occurs mainly in the mitochondria, but there also exists an alternative synthesis route for CDP-diacylglycerol that takes place in the endoplasmic reticulum. This second route may supplement this pathway. All membrane-localized enzymes are coloured dark green in the image. First, dihydroxyacetone phosphate (or glycerone phosphate) from glycolysis is used by the cytosolic enzyme glycerol-3-phosphate dehydrogenase [NAD(+)] to synthesize sn-glycerol 3-phosphate. Second, the mitochondrial outer membrane enzyme glycerol-3-phosphate acyltransferase esterifies an acyl-group to the sn-1 position of sn-glycerol 3-phosphate to form 1-acyl-sn-glycerol 3-phosphate (lysophosphatidic acid or LPA). Third, the enzyme 1-acyl-sn-glycerol-3-phosphate acyltransferase converts LPA into phosphatidic acid (PA or 1,2-diacyl-sn-glycerol 3-phosphate) by esterifying an acyl-group to the sn-2 position of the glycerol backbone. PA is then transferred to the inner mitochondrial membrane to continue cardiolipin synthesis. Fourth, magnesium-dependent phosphatidate cytidylyltransferase catalyzes the conversion of PA into CDP-diacylglycerol. Fifth, CDP-diacylglycerol--glycerol-3-phosphate 3-phosphatidyltransferase synthesizes phosphatidylglycerophosphate (PGP). Sixth, phosphatidylglycerophosphatase and protein-tyrosine phosphatase dephosphorylates PGP to form phosphatidylglycerol (PG). Last, cardiolipin synthase catalyzes the synthesis of cardiolipin by transferring a phosphatidyl group from a second CDP-diacylglycerol to PG. It requires a divalent metal cation cofactor.

Reactions among these elements
1. Dihydroxyacetone phosphate + NADH => Glycerol 3-phosphate + NAD; catalyst: Glycerol-3-phosphate dehydrogenase [NAD(+)], cytoplasmic (GPD1)
2. Stearoyl-CoA + Glycerol 3-phosphate => Coenzyme A + LysoPA(18:0/0:0); catalyst: Glycerol-3-phosphate acyltransferase (GPAM), glycerol-3-phosphate acyltransferase
3. LysoPA(18:0/0:0) + Stearoyl-CoA => PA(18:0/18:0) + Coenzyme A; catalyst: 1-Acyl-sn-glycerol-3-phosphate acyltransferase epsilon (AGPAT5)
4. Cytidine triphosphate + PA(18:0/18:0) => Pyrophosphate + CDP-DG(18:0/18:0); catalyst: Phosphatidate cytidylyltransferase 2 (CDS2)
5. CDP-DG(18:0/18:0) + Glycerol 3-phosphate => PGP(18:0/18:0) + Cytidine monophosphate; catalyst: CDP-diacylglycerol--glycerol-3-phosphate 3-phosphatidyltransferase, mitochondrial (PGS1)

Proteins
Glycerol-3-phosphate dehydrogenase [NAD(+)], cytoplasmic (GPD1, P21695); 1-Acyl-sn-glycerol-3-phosphate acyltransferase epsilon (AGPAT5, Q9NUQ2); Phosphatidate cytidylyltransferase 2 (CDS2, O95674); CDP-diacylglycerol--glycerol-3-phosphate 3-phosphatidyltransferase, mitochondrial (PGS1, Q32NB8); Phosphatidylglycerophosphatase and protein-tyrosine phosphatase 1 (PTPMT1, Q8WUK0); Cardiolipin synthase (CRLS1, Q9UJA2); Glycerol-3-phosphate acyltransferase

Genes in the diagram
GPAM

Metabolites
CDP-DG(18:0/18:0); Coenzyme A; Cytidine monophosphate; Cytidine triphosphate; Dihydroxyacetone phosphate; Glycerol 3-phosphate; Heptadecanoyl-CoA; Hydrogen Ion; LysoPA(18:0/0:0); NAD; NADH; PA(18:0/18:0); PG(16:0/16:0); PGP(18:0/18:0); Phosphate; Pyrophosphate; Stearoyl-CoA; Water

References
PMID 16678169, PMID 21173190, PMID 22409430, PMID 16460752, PMID 24549054, PMID 7772607, PMID 14702039, PMID 17974005